147645.106 (emmamglass/ProbioticsAndWomensHealth): Glucosinolate biosynthesis
Organism: Paracoccus yeei
6 reactions and 1 gene.
The model file names no subsystems; reactions are grouped by the subsystem or pathway that their identifiers have in BiGG, VMH, KEGG or MetaCyc, so a group may be only a fragment of its pathway.
Identifiers like pmut:DPM13_10625 are KEGG genes, often of other species, which seem to stand in for this genome's matching genes.

1. 2-(2'-methylthio)ethylmalate hydroxymutase (rxn13975_c), EC 5.4.4.-
   2-(2'-Methylthio)ethylmalate ⇌ 3-(2'-Methylthio)ethylmalate  (cytosol)
   Genes: pmut:DPM13_10625

2. 2-(3'-methylthio)heptylmalate hydroxymutase (rxn14156_c), EC 5.4.4.-
   2-(7'-Methylthio)heptylmalate ⇌ 3-(7'-Methylthio)heptylmalate  (cytosol)
   Genes: pmut:DPM13_10625

3. 2-(3'-methylthio)butylmalate hydroxymutase (rxn14059_c), EC 5.4.4.-
   2-(4'-Methylthio)butylmalate ⇌ 3-(4'-Methylthio)butylmalate  (cytosol)
   Genes: pmut:DPM13_10625

4. 2-(3'-methylthio)pentylmalate hydroxymutase (rxn14278_c), EC 5.4.4.-
   2-(5'-Methylthio)pentylmalate ⇌ 3-(5'-Methylthio)pentylmalate  (cytosol)
   Genes: pmut:DPM13_10625

5. 2-(3'-methylthio)hexylmalate hydroxymutase (rxn13995_c), EC 5.4.4.-
   2-(6'-Methylthio)hexylmalate ⇌ 3-(6'-Methylthio)hexylmalate  (cytosol)
   Genes: pmut:DPM13_10625

6. 2-(3'-methylthio)propylmalate hydroxymutase (rxn14248_c), EC 5.4.4.-
   2-(3'-Methylthio)propylmalate ⇌ 3-(3'-Methylthio)propylmalate  (cytosol)
   Genes: pmut:DPM13_10625